# Cardiolipin Biosynthesis CL(a-15:0/21:0/a-21:0/23:0) (SMP0338903)

Organism: Mus musculus
Category: Metabolite Pathway / Metabolic

## Summary
Cardiolipin (CL) is an important component of the inner mitochondrial membrane where it constitutes about 20% of the total lipid composition. It is essential for the optimal function of numerous enzymes that are involved in mitochondrial energy metabolism (Wikipedia). Cardiolipin biosynthesis occurs mainly in the mitochondria, but there also exists an alternative synthesis route for CDP-diacylglycerol that takes place in the endoplasmic reticulum. This second route may supplement this pathway. All membrane-localized enzymes are coloured dark green in the image. First, dihydroxyacetone phosphate (or glycerone phosphate) from glycolysis is used by the cytosolic enzyme glycerol-3-phosphate dehydrogenase [NAD(+)] to synthesize sn-glycerol 3-phosphate. Second, the mitochondrial outer membrane enzyme glycerol-3-phosphate acyltransferase esterifies an acyl-group to the sn-1 position of sn-glycerol 3-phosphate to form 1-acyl-sn-glycerol 3-phosphate (lysophosphatidic acid or LPA). Third, the enzyme 1-acyl-sn-glycerol-3-phosphate acyltransferase converts LPA into phosphatidic acid (PA or 1,2-diacyl-sn-glycerol 3-phosphate) by esterifying an acyl-group to the sn-2 position of the glycerol backbone. PA is then transferred to the inner mitochondrial membrane to continue cardiolipin synthesis. Fourth, magnesium-dependent phosphatidate cytidylyltransferase catalyzes the conversion of PA into CDP-diacylglycerol. Fifth, CDP-diacylglycerol--glycerol-3-phosphate 3-phosphatidyltransferase synthesizes phosphatidylglycerophosphate (PGP). Sixth, phosphatidylglycerophosphatase and protein-tyrosine phosphatase dephosphorylates PGP to form phosphatidylglycerol (PG). Last, cardiolipin synthase catalyzes the synthesis of cardiolipin by transferring a phosphatidyl group from a second CDP-diacylglycerol to PG. It requires a divalent metal cation cofactor.

## Reactions among these elements
1. Dihydroxyacetone phosphate + NADH => Glycerol 3-phosphate + NAD; enzyme: Glycerol-3-phosphate dehydrogenase [NAD(+)], cytoplasmic (Gpd1)

## Proteins
Glycerol-3-phosphate dehydrogenase [NAD(+)], cytoplasmic (Gpd1, P13707); Glycerol-3-phosphate dehydrogenase [NAD(+)], cytoplasmic (Gpd1, Q5DTS5); 1-Acyl-sn-glycerol-3-phosphate acyltransferase epsilon (Agpat5, Q9D1E8); 1-acyl-sn-glycerol-3-phosphate acyltransferase epsilon (Agpat5, Q8CGN6); Phosphatidate cytidylyltransferase 2 (Cds2, Q99L43); Phosphatidate cytidylyltransferase 2 (Cds2, Q6NSU1); CDP-diacylglycerol--glycerol-3-phosphate 3-phosphatidyltransferase, mitochondrial (Pgs1, Q8BHF7); CDP-diacylglycerol--glycerol-3-phosphate 3-phosphatidyltransferase, mitochondrial (Pgs1, Q8R4R7); Phosphatidylglycerophosphatase and protein-tyrosine phosphatase 1 (Ptpmt1, Q66GT5); Phosphatidylglycerophosphatase and protein-tyrosine phosphatase 1 (Ptpmt1, Q9D622); Glycerol-3-phosphate acyltransferase; Cardiolipin synthase

## Genes in the diagram
Gpam, Crls1

## Metabolites
Anteisopentadecanoyl-CoA; Coenzyme A; Cytidine monophosphate; Cytidine triphosphate; Dihydroxyacetone phosphate; Glycerol 3-phosphate; Heneicosanoyl-CoA; Hydrogen Ion; NAD; NADH; PG(16:0/16:0); Phosphate; Pyrophosphate; Water

## References
PMID 3027100, PMID 3755721, PMID 3015943, PMID 1721057, PMID 16682971, PMID 16141072